Organism: Bos taurus
Category: Metabolic
Propagated by homology from PW017828

Reactions and transport:
1. NADH + Dihydroxyacetone phosphate + Hydrogen Ion => NAD + Glycerol 3-phosphate; catalyst: Glycerol-3-phosphate dehydrogenase [NAD(+)], cytoplasmic (GPD1)
2. Pentadecanoyl-CoA + Glycerol 3-phosphate => Coenzyme A + LPA(15:0/0:0); catalyst: Dihydroxyacetone phosphate acyltransferase (GNPAT)
3. Transport: LPA(15:0/0:0) [Mitochondrial Outer Membrane] => LPA(15:0/0:0) [Endoplasmic Reticulum Membrane]
4. Pentadecanoyl-CoA + LPA(15:0/0:0) => Coenzyme A + PA(15:0/15:0); catalyst: 1-acyl-sn-glycerol-3-phosphate acyltransferase alpha (AGPAT1)
5. Water + PA(15:0/15:0) => Phosphate + DG(15:0/15:0/0:0); catalyst: Lipin 1 (LPIN1)
6. Docosanoyl-CoA + DG(15:0/15:0/0:0) => Coenzyme A + TG(15:0/15:0/22:0); catalyst: Diacylglycerol O-acyltransferase 1 (DGAT1)

Linked pathways:
Glycolysis via Dihydroxyacetone phosphate

Proteins:
Glycerol-3-phosphate dehydrogenase [NAD(+)], cytoplasmic (GPD1, Q5EA88); Dihydroxyacetone phosphate acyltransferase (GNPAT, A4IF87); Lipin 1 (LPIN1, E1BPE8); Diacylglycerol O-acyltransferase 1 (DGAT1, Q8MK44); 1-acyl-sn-glycerol-3-phosphate acyltransferase alpha (AGPAT1, Q95JH2)

Metabolites:
Coenzyme A; DG(15:0/15:0/0:0); Dihydroxyacetone phosphate; Docosanoyl-CoA; Glycerol 3-phosphate; Hydrogen Ion; LPA(15:0/0:0); NAD; NADH; PA(15:0/15:0); Pentadecanoyl-CoA; Phosphate; TG(15:0/15:0/22:0); Water

Description:
A triglyceride (TG, triacylglycerol, TAG, or triacylglyceride) is an ester derived from glycerol and three fatty acids. Triglycerides are the main constituents of body fat in humans and other animals, as well as vegetable fat. They are also present in the blood to enable the bidirectional transference of adipose fat and blood glucose from the liver, and are a major component of human skin oils (Wikipedia). De novo biosynthesis of triglycerides is also known as the phosphatidic acid pathway, and it is mainly associated with the liver and adipose tissue. All membrane-localized enzymes are coloured dark green in the image. First, dihydroxyacetone phosphate (or glycerone phosphate) from glycolysis is used by the cytosolic enzyme glycerol-3-phosphate dehydrogenase [NAD(+)] to synthesize sn-glycerol 3-phosphate. Second, the mitochondrial outer membrane enzyme glycerol-3-phosphate acyltransferase esterifies an acyl-group to the sn-1 position of sn-glycerol 3-phosphate to form 1-acyl-sn-glycerol 3-phosphate (lysophosphatidic acid or LPA). The next three steps are localized to the endoplasmic reticulum membrane. The enzyme 1-acyl-sn-glycerol-3-phosphate acyltransferase converts LPA into phosphatidic acid (1,2-diacyl-sn-glycerol 3-phosphate) by esterifying an acyl-group to the sn-2 position of the glycerol backbone. Next, magnesium-dependent phosphatidate phosphatase catalyzes the conversion of phosphatidic acid into diacylglycerol. Last, the enzyme diacylglycerol O-acyltransferase synthesizes triacylglycerol from diacylglycerol and a fatty acyl-CoA.

References:
PMID 8944226

Pathway: De Novo Triacylglycerol Biosynthesis TG(15:0/15:0/22:0) (SMP0073511, PW074527)